AGORA2 Lactobacillus ruminis ATCC 25644: Alanine and aspartate metabolism
Organism: Lactobacillus ruminis ATCC 25644
8 reactions and 14 genes.
Reactions are grouped by the subsystem they have in other AGORA2 strains.

- L-alanine <-> D-alanine in the cytoplasm. Alanine Racemase (EC 5.1.1.1), encoded by 525362.3.1994.peg. Rhea 20252; KEGG R00401; MetaNetX MNXR95693.
- 2 D-alanine + ATP -> ADP + D-Alanyl-D-alanine + H+ + phosphate in the cytoplasm. D-alanine--D-alanine ligase (EC 6.3.2.4), encoded by 525362.3.peg.1384. MetaNetX MNXR614.
- N(omega)-(L-Arginino)succinate <-> L-arginine + Fumarate in the cytoplasm. Argininosuccinate Lyase (EC 4.3.2.1), encoded by 525362.3.1217_25.peg or 525362.3.1863_26.peg. Rhea 24023; KEGG R01086; MetaNetX MNXR95948.
- L-aspartate + ATP + L-citrulline -> AMP + N(omega)-(L-Arginino)succinate + H+ + Diphosphate in the cytoplasm. Argininosuccinate Synthase (EC 6.3.4.5), encoded by 525362.3.1864_23.peg. Rhea 10935; KEGG R01954; MetaNetX MNXR95949.
- L-aspartate + ATP + L-glutamine + H2O -> AMP + L-asparagine + L-glutamate + H+ + Diphosphate in the cytoplasm. Asparagine Synthase (Glutamine-Hydrolysing) (EC 6.3.5.4), encoded by 525362.3.10_11.peg or 525362.3.1413_11.peg. Rhea 12231; KEGG R00578; MetaNetX MNXR96059.
- L-asparagine + H2O -> L-aspartate + Ammonium in the cytoplasm. L-Asparagine Amidohydrolase / Cyanoamino Acid Metabolism / Nitrogen Metabolism Ec:3.5.1.1 Ec:3.5.1.38, encoded by 525362.3.2021_15.peg. MetaNetX MNXR81754.
- L-aspartate -> Fumarate + Ammonium in the cytoplasm. L-aspartase (EC 4.3.1.1), encoded by 525362.3.peg.516 and 525362.3.peg.517. Rhea 16604; KEGG R00490; MetaNetX MNXR96099.
- 2-Oxoglutarate + L-aspartate <-> L-glutamate + Oxaloacetate in the cytoplasm. Aspartate Transaminase (EC 2.6.1.1), encoded by 525362.3.211.peg or 525362.3.887.peg or 525362.3.928.peg or 525362.3.954.peg. Rhea 21827; KEGG R00355; MetaNetX MNXR96079.

Genes: 525362.3.peg.1384, 525362.3.1994.peg, 525362.3.1217_25.peg, 525362.3.1863_26.peg, 525362.3.1864_23.peg, 525362.3.10_11.peg, 525362.3.1413_11.peg, 525362.3.peg.516, 525362.3.peg.517, 525362.3.211.peg, 525362.3.887.peg, 525362.3.928.peg, 525362.3.954.peg, 525362.3.2021_15.peg